glycine biosynthesis II in an organism or community that the file does not name
Subsystem of Model Exported from COBRA Toolbox (duartetorreserick/Genome-scale_metabolic_reconstruction), a genome-scale metabolic model of an organism or community that the file does not name. It holds 3 reactions and 10 genes.
The model file names no subsystems; reactions are grouped by the subsystem or pathway that their identifiers have in BiGG, VMH, KEGG or MetaCyc, so a group may be only a fragment of its pathway.

1. P-protein, EC 1.4.4.2
   H+ + glycine + a [glycine-cleavage complex H protein] N6-[(R)-lipoyl]-L-lysine <-> CO2 + a [glycine-cleavage complex H protein] N6-aminomethyldihydrolipoyl-L-lysine  (cytosol)
   Genes: G_PHVUL.009G077400 [PHVUL.009G077400] or G_PHVUL.001G035500 [PHVUL.001G035500] or G_PHVUL.003G122000 [PHVUL.003G122000] or G_PHVUL.007G233300 [PHVUL.007G233300]
   Rhea 24307; KEGG R03425

2. S-aminomethyldihydrolipoylprotein:(6S)-tetrahydrofolate aminomethyltransferase (ammonia-forming), EC 2.1.2.10
   a tetrahydrofolate + a [glycine-cleavage complex H protein] N6-aminomethyldihydrolipoyl-L-lysine <-> ammonium + a 5,10-methylenetetrahydrofolate + a [glycine-cleavage complex H protein] N6-dihydrolipoyl-L-lysine  (cytosol)
   Genes: G_PHVUL.003G080400 [PHVUL.003G080400] or G_PHVUL.006G148700 [PHVUL.006G148700] or G_PHVUL.002G249600 [PHVUL.002G249600] or G_PHVUL.003G122000 [PHVUL.003G122000] or G_PHVUL.007G233300 [PHVUL.007G233300]
   Rhea 16945; KEGG R04125

3. RXN-8629, EC 1.8.1.4
   NAD+ + a [glycine-cleavage complex H protein] N6-dihydrolipoyl-L-lysine <-> H+ + NADH + a [glycine-cleavage complex H protein] N6-[(R)-lipoyl]-L-lysine  (cytosol)
   Genes: G_PHVUL.003G122000 [PHVUL.003G122000] or G_PHVUL.007G233300 [PHVUL.007G233300] or G_PHVUL.009G254900 [PHVUL.009G254900] or G_PHVUL.003G112300 [PHVUL.003G112300] or G_PHVUL.003G118800 [PHVUL.003G118800]

Genes: G_PHVUL.009G077400, G_PHVUL.001G035500, G_PHVUL.003G122000, G_PHVUL.007G233300, G_PHVUL.003G080400, G_PHVUL.006G148700, G_PHVUL.002G249600, G_PHVUL.009G254900, G_PHVUL.003G112300, G_PHVUL.003G118800